Pathway: Phenylalanine, tyrosine and tryptophan biosynthesis - Streptococcus equi subsp. zooepidemicus MGCS10565
KEGG pathway sez00400
Organism: Streptococcus equi subsp. zooepidemicus MGCS10565 (Prokaryotes > Bacteria > Bacilli > Streptococcus)
Projected from a reference pathway through KEGG orthologs, so not all of it need apply to this organism.
Class: Metabolism > Amino acid metabolism

Shikimate pathway, phosphoenolpyruvate + erythrose-4P => chorismate (module M00022, partly present):
1) Phosphoenolpyruvate + D-Erythrose 4-phosphate => 2-Dehydro-3-deoxy-D-arabino-heptonate 7-phosphate. Phosphoenolpyruvate + D-Erythrose 4-phosphate + H2O <=> 2-Dehydro-3-deoxy-D-arabino-heptonate 7-phosphate + Orthophosphate (R01826, EC 2.5.1.54). Catalysed by 3-deoxy-7-phosphoheptulonate synthase: aroA (Sez_1489).
2) 2-Dehydro-3-deoxy-D-arabino-heptonate 7-phosphate => 3-Dehydroquinate. 2-Dehydro-3-deoxy-D-arabino-heptonate 7-phosphate <=> 3-Dehydroquinate + Orthophosphate (R03083, EC 4.2.3.4). Catalysed by 3-dehydroquinate synthase: aroB (Sez_1490).
3) 3-Dehydroquinate <=> 3-Dehydroshikimate. 3-Dehydroquinate <=> 3-Dehydroshikimate + H2O (R03084, EC 4.2.1.10). Catalysed by 3-dehydroquinate dehydratase I: aroD (Sez_0864).
4) 3-Dehydroshikimate <=> Shikimate. Reaction R02413. No gene is listed for this step.
5) Shikimate => Shikimate 3-phosphate. ATP + Shikimate <=> ADP + Shikimate 3-phosphate (R02412, EC 2.7.1.71). Catalysed by shikimate kinase: aroK (Sez_0701).
6) Shikimate 3-phosphate <=> 5-O-(1-Carboxyvinyl)-3-phosphoshikimate. Phosphoenolpyruvate + Shikimate 3-phosphate <=> Orthophosphate + 5-O-(1-Carboxyvinyl)-3-phosphoshikimate (R03460, EC 2.5.1.19). Catalysed by 3-phosphoshikimate 1-carboxyvinyltransferase: aroA (Sez_0700).
7) 5-O-(1-Carboxyvinyl)-3-phosphoshikimate => Chorismate. 5-O-(1-Carboxyvinyl)-3-phosphoshikimate <=> Chorismate + Orthophosphate (R01714, EC 4.2.3.5). Catalysed by chorismate synthase: aroC (Sez_0865).

Further reactions:
* Chorismate => Anthranilate. Chorismate + Ammonia <=> Anthranilate + Pyruvate + H2O (R00985, EC 4.1.3.27). Catalysed by anthranilate synthase component II: pabB (Sez_1795).
* Chorismate => Anthranilate. Chorismate + L-Glutamine <=> Anthranilate + Pyruvate + L-Glutamate (R00986, EC 4.1.3.27). Catalysed by anthranilate synthase component II: pabB.
* Chorismate <=> Prephenate (R01715, EC 5.4.99.5). Catalysed by chorismate mutase: Sez_0751.
